Galactose metabolism in an organism or community that the file does not name
Subsystem of GCF_001423055 (apachecolab/GEM-Generation-Pipeline), a genome-scale metabolic model of an organism or community that the file does not name. It holds 3 reactions and 3 genes.
The model file names no subsystems; reactions are grouped by the subsystem or pathway that their identifiers have in BiGG, VMH, KEGG or MetaCyc, so a group may be only a fragment of its pathway.

- Beta D-Galactose -> D-Galactose in the cytosol. Aldose 1-epimerase (galactose) (EC 5.1.3.3), encoded by WP_055791878.1.
- Alpha-D-Galactose 1-phosphate + H+ + UTP <-> Diphosphate + UDPgalactose in the cytosol. Galactose 1 phosphate uridylyltransferase (EC 2.7.7.10, 2.7.7.64), encoded by WP_082481000.1.
- H2O + Raffinose -> D-Galactose + Sucrose in the cytosol. Raffinose galactohydrolase (EC 3.2.1.22), encoded by WP_055786927.1.

Genes: WP_055791878.1, WP_082481000.1, WP_055786927.1